Cysteine Metabolism in an organism or community that the file does not name
Subsystem of SRR9275455.asm1 (Gibbons-Lab/2021_microbiome_course_data), a genome-scale metabolic model of an organism or community that the file does not name. It holds 13 reactions and 13 genes.
The model file names no subsystems; reactions are grouped by the subsystem or pathway that their identifiers have in BiGG, VMH, KEGG or MetaCyc, so a group may be only a fragment of its pathway.

1. 3-sulfino-alanine transaminase (irreversible), EC 2.6.1.1
   3-Sulfino-L-alanine + 2-Oxoglutarate + H+ ⇌ 3-Sulfinopyruvate + L-Glutamate  (cytosol)
   Genes: k141_9_40

2. Alanyl aminopeptidase (cys-gly), EC 3.4.11.1, 3.4.11.2, 3.4.11.23, 3.4.13.-, 3.4.13.18
   Cys Gly + H2O → L-Cysteine + Glycine  (cytosol)
   Genes: k141_20_19 or k141_63_124 or k141_63_151

3. Cysteine Desulfhydrase, EC 4.4.1.1, 4.4.1.28, 4.4.1.8
   L-Cysteine + H2O → Hydrogen sulfide + Ammonium + Pyruvate  (cytosol)
   Genes: k141_20_55 or k141_31_109 or k141_38_5 or k141_9_22

4. Cysteine synthase, EC 2.5.1.47, 2.5.1.65
   O-Acetyl-L-serine + Hydrogen sulfide → Acetate + L-Cysteine + H+  (cytosol)
   Genes: k141_20_54 or k141_22_10

5. Cysteine desulfurase
   L-Cysteine ⇌ L-Alanine + Sulfur  (cytosol)
   Genes: k141_63_124

6. Cysteine transaminase, EC 2.6.1.1, 2.6.1.3
   2-Oxoglutarate + L-Cysteine → L-Glutamate + Mercaptopyruvate  (cytosol)
   Genes: k141_38_54 or k141_9_40

7. Cysteine synthase, EC 2.5.1.47, 2.5.1.65
   O-Acetyl-L-serine + Hydrogen sulfide → Acetate + L-Cysteine + H+  (cytosol)
   Genes: k141_20_54

8. ASPA2
   3-Sulfino-L-alanine + 2-Oxoglutarate + H+ → 3-Sulfinopyruvate + L-Glutamate  (cytosol)
   Genes: k141_9_40

9. Phosphoadenylyl-sulfate reductase (thioredoxin), EC 1.8.4.8
   3'-Phosphoadenylyl sulfate + Reduced thioredoxin → 2 H+ + Adenosine 3',5'-bisphosphate + Sulfite + Oxidized thioredoxin  (cytosol)
   Genes: k141_11_21

10. Serine O-acetyltransferase, EC 2.3.1.30
   Acetyl-CoA + L-Serine ⇌ O-Acetyl-L-serine + Coenzyme A  (cytosol)
   Genes: k141_30_25

11. Cysteine synthase  Thiosulfate, EC 2.5.1.47, 2.5.1.49, 4.2.99.8
   O-Acetyl-L-serine + Reduced thioredoxin + Thiosulfate → Acetate + L-Cysteine + H+ + Sulfite + Oxidized thioredoxin  (cytosol)
   Genes: k141_20_54 or k141_22_10

12. O-acetyl-L-serine sulfhydrylase, EC 2.5.1.47
   O-Acetyl-L-serine + Thiosulfate → Acetate + S-Sulfo-L-cysteine  (cytosol)
   Genes: k141_20_54 or k141_31_109

13. S-sulfo-L-cysteine sulfite lyase
   2 Reduced glutathione + S-Sulfo-L-cysteine → L-Cysteine + Oxidized glutathione + H+ + Sulfite  (cytosol)